2-Acyl-sn-glycero-3-phosphoethanolamine (N-C18:0) metabolism (SMP0685490)

Organism: Campylobacter fetus
Category: Metabolite Pathway / Metabolic
Propagated by homology from SMP0653520

Summary
The metabolism of 1-Acyl-sn-glycero-3-phosphoethanolamine compounds represents a tightly coordinated sequence of biosynthetic and degradative processes that connect lipid metabolism with central carbon pathways such as glycolysis. The pathway typically begins with the formation of glycerol 3-phosphate, generated through the NADPH-dependent reduction of dihydroxyacetone phosphate (DHAP) by glycerol-3-phosphate dehydrogenase, linking the lipid pathway to glycolytic intermediates. This glycerol 3-phosphate then serves as a foundational scaffold for phospholipid biosynthesis. In the first acylation step, glycerol-3-phosphate acyltransferase transfers an acyl group from a corresponding acyl-CoA (such as lauroyl-, myristoyl-, or palmitoyl-CoA) to the sn-1 position, producing a lysophosphatidic acid (LysoPA) species. A second acyl chain, typically unsaturated, is added at the sn-2 position by 1-acylglycerol-3-phosphate O-acyltransferase, forming a fully acylated phosphatidic acid (PA). This PA is then activated by CDP-diglyceride synthetase using cytidine triphosphate (CTP) to yield CDP-diacylglycerol (CDP-DG), a key intermediate in the biosynthesis of phospholipids. Through the action of phosphatidylserine synthase, L-serine is incorporated to form phosphatidylserine (PS), which is subsequently decarboxylated by phosphatidylserine decarboxylase to produce phosphatidylethanolamine (PE). This PE can then undergo N-acylation of its ethanolamine headgroup, catalyzed by phospholipase A1, which transfers an additional acyl group (often saturated) from an acyl-CoA to form 1-Acyl-sn-glycero-3-phosphoethanolamine (N-acyl-PE). At this point, the N-acyl-PE molecule may function as a membrane-associated signaling or structural lipid. However, it can also be routed back into central metabolism. Glycerophosphoryl diester phosphodiesterase hydrolyzes the compound to yield 1-acyl-sn-glycerol 3-phosphate, ethanolamine, and a proton. The liberated ethanolamine is further catabolized by ethanolamine ammonia-lyase, which converts it into acetaldehyde and ammonia. Acetaldehyde is then oxidized by acetaldehyde dehydrogenase in the presence of NAD⁺ and Coenzyme A to form acetyl-CoA, a core metabolic intermediate that feeds directly into the TCA cycle or glycolysis via the acetyl-CoA.